Menaquinone biosynthesis (SMP0666940)

Organism: Pseudomonas aeruginosa
Category: Metabolite Pathway / Metabolic
Propagated by homology from SMP0424568

Summary
Menaquinone (vitamin K2) biosynthesis in bacteria is a crucial metabolic pathway involved in the production of this essential electron carrier, which plays a central role in anaerobic and aerobic respiration. The process begins with chorismate, a product of the shikimate pathway, which is converted into o-succinylbenzoate (OSB) through a series of enzymatic steps involving chorismate lyase, o-succinylbenzoate synthase, and other enzymes. OSB is then ligated with Coenzyme A (CoA) to form o-succinylbenzoyl-CoA, which undergoes cyclization and further modifications, including the attachment of a polyprenyl side chain by polyprenyltransferase, yielding menaquinone. The length of the side chain varies among species, depending on the type of polyprenyl synthase. Menaquinone serves as a critical component of the electron transport chain in many bacteria, especially during anaerobic respiration, by shuttling electrons between membrane-bound complexes and facilitating proton motive force generation. This pathway is particularly significant in Gram-positive bacteria, such as Bacillus and Staphylococcus species, and some facultative anaerobes. Beyond energy metabolism, menaquinone also has antioxidant properties, protecting cells from oxidative stress. Given its importance, menaquinone biosynthesis is a potential target for developing antibiotics against pathogenic bacteria.